Metabolic pathways - Microbacterium schleiferi (part 3 of 5)
KEGG pathway msf01100
Organism: Microbacterium schleiferi (Prokaryotes > Bacteria > Actinomycetota > Microbacterium)
Derived from the reference map by orthology, which does not show that the pathway is active here.

[Adenine ribonucleotide degradation, AMP => Urate (module M00958, partly present)]
4. Adenosine <=> Inosine. Adenosine + H2O <=> Inosine + Ammonia (R01560, EC 3.5.4.4). Catalysed by adenosine deaminase: IT882_03525, add (IT882_04180).
5. Inosine <=> Hypoxanthine. Inosine + Orthophosphate <=> Hypoxanthine + alpha-D-Ribose 1-phosphate (R01863, EC 2.4.2.1). Catalysed by purine-nucleoside phosphorylase: IT882_03575.
6. Hypoxanthine <=> Xanthine. Reaction R01768 or R01769. No gene is listed for this step.
7. Xanthine <=> Urate. Reaction R02103 or R02107. No gene is listed for this step.

[UDP-MurNAc biosynthesis, Fru-6P => UDP-MurNAc (module M00995, partly present)]
1. D-Fructose 6-phosphate <=> D-Glucosamine 6-phosphate. L-Glutamine + D-Fructose 6-phosphate <=> L-Glutamate + D-Glucosamine 6-phosphate (R00768, EC 2.6.1.16). Catalysed by glutamine---fructose-6-phosphate transaminase (isomerizing): glmS (IT882_02685).
2. D-Glucosamine 6-phosphate <=> alpha-D-Glucosamine 1-phosphate. alpha-D-Glucosamine 1-phosphate <=> D-Glucosamine 6-phosphate (R02060, EC 5.4.2.10). Catalysed by phosphoglucosamine mutase: IT882_02655.
3. alpha-D-Glucosamine 1-phosphate <=> N-Acetyl-alpha-D-glucosamine 1-phosphate. Reaction R05332. No gene is listed for this step.
4. N-Acetyl-alpha-D-glucosamine 1-phosphate <=> UDP-N-acetyl-alpha-D-glucosamine. Reaction R00416. No gene is listed for this step.
5. UDP-N-acetyl-alpha-D-glucosamine <=> UDP-N-acetyl-3-(1-carboxyvinyl)-D-glucosamine. Reaction R00660. No gene is listed for this step.
6. UDP-N-acetyl-3-(1-carboxyvinyl)-D-glucosamine <=> UDP-N-acetylmuramate. UDP-N-acetylmuramate + NAD+ <=> UDP-N-acetyl-3-(1-carboxyvinyl)-D-glucosamine + NADH + H+ (R03191, EC 1.3.1.98). Catalysed by UDP-N-acetylmuramate dehydrogenase: IT882_12810. Alternatively: UDP-N-acetylmuramate + NADP+ <=> UDP-N-acetyl-3-(1-carboxyvinyl)-D-glucosamine + NADPH + H+ (R03192, EC 1.3.1.98). Catalysed by UDP-N-acetylmuramate dehydrogenase: IT882_12810.

[Phenylalanine biosynthesis, chorismate => phenylpyruvate => phenylalanine (module M00024, partly present)]
1. Chorismate <=> Prephenate (R01715, EC 5.4.99.5). Catalysed by chorismate mutase: IT882_00285.
2. Prephenate <=> Phenylpyruvate. Prephenate <=> Phenylpyruvate + H2O + CO2 (R01373, EC 4.2.1.51). Catalysed by prephenate dehydratase: pheA (IT882_14130).
3. Phenylpyruvate <=> L-Phenylalanine. L-Phenylalanine + 2-Oxoglutarate <=> Phenylpyruvate + L-Glutamate (R00694, EC 2.6.1.1, 2.6.1.9). Catalysed by aspartate aminotransferase: IT882_12805; histidinol-phosphate aminotransferase: IT882_05070, IT882_15325.

[Tyrosine biosynthesis, chorismate => HPP => tyrosine (module M00025, partly present)]
1. Chorismate <=> Prephenate. Reaction R01715 (IT882_00285), as in step 1 of module M00024.
2. Prephenate <=> 3-(4-Hydroxyphenyl)pyruvate. Prephenate + NAD+ <=> 3-(4-Hydroxyphenyl)pyruvate + CO2 + NADH + H+ (R01728, EC 1.3.1.12). Catalysed by prephenate dehydrogenase: IT882_05315.
3. 3-(4-Hydroxyphenyl)pyruvate <=> L-Tyrosine. L-Tyrosine + 2-Oxoglutarate <=> 3-(4-Hydroxyphenyl)pyruvate + L-Glutamate (R00734, EC 2.6.1.1, 2.6.1.9). Catalysed by aspartate aminotransferase: IT882_12805; histidinol-phosphate aminotransferase: IT882_05070, IT882_15325.

[Adenine ribonucleotide biosynthesis, IMP => ADP,ATP (module M00049, partly present)]
1. IMP <=> N6-(1,2-Dicarboxyethyl)-AMP. GTP + IMP + L-Aspartate <=> GDP + Orthophosphate + N6-(1,2-Dicarboxyethyl)-AMP (R01135, EC 6.3.4.4). Catalysed by adenylosuccinate synthase: IT882_00260.
2. N6-(1,2-Dicarboxyethyl)-AMP <=> AMP. N6-(1,2-Dicarboxyethyl)-AMP <=> Fumarate + AMP (R01083, EC 4.3.2.2). Catalysed by adenylosuccinate lyase: purB.
3. AMP <=> ADP. ATP + AMP <=> 2 ADP (R00127, EC 2.7.4.3). Catalysed by adenylate kinase: IT882_02030.
4. ADP <=> ATP. Reaction R00331. No gene is listed for this step.

[Pyrimidine ribonucleotide biosynthesis, UMP => UDP/UTP,CDP/CTP (module M00052, partly present)]
1. UMP <=> UDP. ATP + UMP <=> ADP + UDP (R00158, EC 2.7.4.22). Catalysed by uridylate kinase: IT882_09040.
2. UDP <=> UTP. Reaction R00156. No gene is listed for this step.
3. UTP <=> CTP. ATP + UTP + Ammonia <=> ADP + Orthophosphate + CTP (R00571, EC 6.3.4.2). Catalysed by CTP synthase: IT882_05240. Alternatively: ATP + UTP + L-Glutamine + H2O <=> ADP + Orthophosphate + CTP + L-Glutamate (R00573, EC 6.3.4.2). Catalysed by CTP synthase: IT882_05240.
4. CTP <=> CDP. Reaction R00570. No gene is listed for this step.

[C1-unit interconversion, prokaryotes (module M00140, partly present)]
1. Tetrahydrofolate <=> 5,10-Methylenetetrahydrofolate. 5,10-Methylenetetrahydrofolate + Glycine + H2O <=> Tetrahydrofolate + L-Serine (R00945, EC 2.1.2.1). Catalysed by glycine hydroxymethyltransferase: IT882_03270.
2. 5,10-Methylenetetrahydrofolate <=> 5,10-Methenyltetrahydrofolate. 5,10-Methylenetetrahydrofolate + NADP+ <=> 5,10-Methenyltetrahydrofolate + NADPH (R01220, EC 1.5.1.5). Catalysed by methylenetetrahydrofolate dehydrogenase (NADP+) / methenyltetrahydrofolate cyclohydrolase: IT882_03275.
3. 5,10-Methenyltetrahydrofolate <=> 10-Formyltetrahydrofolate. 5,10-Methenyltetrahydrofolate + H2O <=> 10-Formyltetrahydrofolate + H+ (R01655, EC 3.5.4.9). Catalysed by methylenetetrahydrofolate dehydrogenase (NADP+) / methenyltetrahydrofolate cyclohydrolase: IT882_03275.
4. 10-Formyltetrahydrofolate <=> Tetrahydrofolate. Reaction R00943. No gene is listed for this step.

[Isoleucine biosynthesis, pyruvate => 2-oxobutanoate (module M00535, partly present)]
1. Pyruvate <=> (R)-2-Methylmalate. Reaction R07399. No gene is listed for this step.
2. (R)-2-Methylmalate <=> 2-Methylmaleate. (R)-2-Methylmalate <=> 2-Methylmaleate + H2O (R03896, EC 4.2.1.35). Catalysed by 3-isopropylmalate/(R)-2-methylmalate dehydratase large subunit: leuC; 3-isopropylmalate/(R)-2-methylmalate dehydratase small subunit: leuD.
3. 2-Methylmaleate <=> D-erythro-3-Methylmalate. 2-Methylmaleate + H2O <=> D-erythro-3-Methylmalate (R03898, EC 4.2.1.35). Catalysed by 3-isopropylmalate/(R)-2-methylmalate dehydratase large subunit: leuC; 3-isopropylmalate/(R)-2-methylmalate dehydratase small subunit: leuD.
4. D-erythro-3-Methylmalate <=> 2-Oxobutanoate. 2-Oxobutanoate + CO2 + NADH + H+ <=> D-erythro-3-Methylmalate + NAD+ (R00994, EC 1.1.1.85). Catalysed by 3-isopropylmalate dehydrogenase: IT882_09675.

[Glycine cleavage system (module M00621, partly present)]
1. Glycine + Lipoylprotein <=> [Protein]-S8-aminomethyldihydrolipoyllysine + CO2. Reaction R03425. No gene is listed for this step.
2. [Protein]-S8-aminomethyldihydrolipoyllysine + Tetrahydrofolate <=> Dihydrolipoylprotein + 5,10-Methylenetetrahydrofolate + Ammonia (R04125, EC 2.1.2.10). Catalysed by glycine cleavage system T protein (aminomethyltransferase): IT882_10565.
3. Dihydrolipoylprotein <=> Lipoylprotein. Dihydrolipoylprotein + NAD+ <=> Lipoylprotein + NADH + H+ (R03815, EC 1.8.1.4). Catalysed by dihydrolipoyl dehydrogenase: lpdA.
4. From the substrate of step 2: Glycine + Tetrahydrofolate <=> Ammonia + 5,10-Methylenetetrahydrofolate. Glycine + Tetrahydrofolate + NAD+ <=> 5,10-Methylenetetrahydrofolate + Ammonia + CO2 + NADH + H+ (R01221, EC 1.4.1.27). Catalysed by dihydrolipoyl dehydrogenase: lpdA; glycine cleavage system T protein (aminomethyltransferase): IT882_10565; glycine cleavage system H protein: gcvH (IT882_10560).

[Fatty acid biosynthesis, initiation (module M00082, partly present)]
1. Acetyl-CoA <=> Malonyl-CoA. ATP + Acetyl-CoA + HCO3- <=> ADP + Orthophosphate + Malonyl-CoA (R00742, EC 6.4.1.2). Catalysed by acetyl-CoA/propionyl-CoA/long-chain acyl-CoA carboxylase, biotin carboxylase, biotin carboxyl carrier protein: IT882_03585.
2. Malonyl-CoA <=> Malonyl-[acyl-carrier protein]. Malonyl-CoA + Acyl-carrier protein <=> CoA + Malonyl-[acyl-carrier protein] (R01626, EC 2.3.1.39). Catalysed by [acyl-carrier-protein] S-malonyltransferase: IT882_08205.
3. From the substrate of step 1: Acetyl-CoA <=> Acetyl-[acyl-carrier protein]. Reaction R01624. No gene is listed for this step.
4. Acetyl-[acyl-carrier protein] + Malonyl-[acyl-carrier protein] <=> Acetoacetyl-[acp]. Reaction R04355. No gene is listed for this step.
* Alternative to steps 3-4: Acetyl-CoA + Malonyl-[acyl-carrier protein] <=> Acetoacetyl-[acp]. Acetyl-CoA + Malonyl-[acyl-carrier protein] <=> Acetoacetyl-[acp] + CoA + CO2 (R10707, EC 2.3.1.180). Catalysed by 3-oxoacyl-[acyl-carrier-protein] synthase III: IT882_08210.

[Proline biosynthesis, glutamate => proline (module M00015, partly present)]
1. L-Glutamate <=> L-Glutamyl 5-phosphate. ATP + L-Glutamate <=> ADP + L-Glutamyl 5-phosphate (R00239, EC 2.7.2.11). Catalysed by glutamate 5-kinase: proB (IT882_08475).
2. L-Glutamyl 5-phosphate <=> L-Glutamate 5-semialdehyde. L-Glutamate 5-semialdehyde + Orthophosphate + NADP+ <=> L-Glutamyl 5-phosphate + NADPH + H+ (R03313, EC 1.2.1.41). Catalysed by glutamate-5-semialdehyde dehydrogenase: IT882_08470.
3. L-Glutamate 5-semialdehyde <=> (S)-1-Pyrroline-5-carboxylate. L-Glutamate 5-semialdehyde <=> (S)-1-Pyrroline-5-carboxylate + H2O (R03314). Non-enzymatic.
4. (S)-1-Pyrroline-5-carboxylate <=> L-Proline. Reaction R01251. No gene is listed for this step.

[Glycogen degradation, glycogen => glucose-6P (module M00855, partly present)]
1. Starch <=> D-Glucose 1-phosphate. Starch + Orthophosphate <=> Amylose + D-Glucose 1-phosphate (R02111, EC 2.4.1.1). Catalysed by glycogen phosphorylase: IT882_05805; glycogen debranching enzyme: glgX (IT882_08985).
2. D-Glucose 1-phosphate <=> D-Glucose 6-phosphate (R08639, EC 5.4.2.2). Catalysed by phosphoglucomutase: IT882_14135.

[dTDP-L-Rha biosynthesis, Glc-1P => dTDP-L-Rha (module M00793, partly present)]
1. D-Glucose 1-phosphate <=> dTDP-glucose. dTTP + D-Glucose 1-phosphate <=> Diphosphate + dTDP-glucose (R02328, EC 2.7.7.24). Catalysed by glucose-1-phosphate thymidylyltransferase: rfbA (IT882_03675).
2. dTDP-glucose <=> dTDP-4-oxo-6-deoxy-D-glucose. dTDP-glucose <=> dTDP-4-oxo-6-deoxy-D-glucose + H2O (R06513, EC 4.2.1.46). Catalysed by dTDP-glucose 4,6-dehydratase: rfbB (IT882_03665).
3. dTDP-4-oxo-6-deoxy-D-glucose <=> dTDP-4-dehydro-beta-L-rhamnose. Reaction R06514. No gene is listed for this step.
4. dTDP-4-dehydro-beta-L-rhamnose <=> dTDP-L-rhamnose. Reaction R02777. No gene is listed for this step.

[Lipoic acid biosynthesis, plants and bacteria, octanoyl-ACP => dihydrolipoyl-E2/H (module M00881, partly present)]
1. Octanoyl-[acp] <=> [Lipoyl-carrier protein E2]-N6-octanoyl-L-lysine. Octanoyl-[acp] + Lipoyl-carrier protein E2 <=> [Lipoyl-carrier protein E2]-N6-octanoyl-L-lysine + Acyl-carrier protein (R12427, EC 2.3.1.181). Catalysed by lipoyl(octanoyl) transferase: lipB (IT882_09185).
2. [Lipoyl-carrier protein E2]-N6-octanoyl-L-lysine <=> Enzyme N6-(dihydrolipoyl)lysine. Reaction R12423. No gene is listed for this step.
3. From the substrate of step 1: Octanoyl-[acp] <=> [Glycine cleavage system H]-N6-octanoyl-L-lysine. Octanoyl-[acp] + Glycine cleavage system H <=> [Glycine cleavage system H]-N6-octanoyl-L-lysine + Acyl-carrier protein (R12428, EC 2.3.1.181). Catalysed by lipoyl(octanoyl) transferase: lipB.
4. [Glycine cleavage system H]-N6-octanoyl-L-lysine <=> Dihydrolipoylprotein. Reaction R12424. No gene is listed for this step.

[Guanine ribonucleotide degradation, GMP => Urate (module M00959, partly present)]
1. GMP <=> Guanosine. GMP + H2O <=> Guanosine + Orthophosphate (R01227, EC 3.1.3.5). Catalysed by 5'-nucleotidase: IT882_02055.
2. Guanosine <=> Guanine. Guanosine + Orthophosphate <=> Guanine + alpha-D-Ribose 1-phosphate (R02147, EC 2.4.2.1). Catalysed by purine-nucleoside phosphorylase: IT882_03575.
3. Guanine <=> Xanthine. Reaction R01676. No gene is listed for this step.
4. Xanthine <=> Urate. Reaction R02103 or R02107. No gene is listed for this step.

[Further reactions]
* Acetoacetyl-[acp] <=> (3R)-3-Hydroxybutanoyl-[acyl-carrier protein]. (3R)-3-Hydroxybutanoyl-[acyl-carrier protein] + NADP+ <=> Acetoacetyl-[acp] + NADPH + H+ (R04533, EC 1.1.1.100). Catalysed by 3-oxoacyl-[acyl-carrier protein] reductase: IT882_06200, IT882_07385, IT882_08680, IT882_11500.
* 3-Oxohexanoyl-[acp] <=> (3R)-3-Hydroxyhexanoyl-[acyl-carrier protein]. (3R)-3-Hydroxyhexanoyl-[acyl-carrier protein] + NADP+ <=> 3-Oxohexanoyl-[acp] + NADPH + H+ (R04953, EC 1.1.1.100). Catalysed by 3-oxoacyl-[acyl-carrier protein] reductase: IT882_06200, IT882_07385, IT882_08680, IT882_11500.
* 3-Oxooctanoyl-[acp] <=> (3R)-3-Hydroxyoctanoyl-[acyl-carrier protein]. (3R)-3-Hydroxyoctanoyl-[acyl-carrier protein] + NADP+ <=> 3-Oxooctanoyl-[acp] + NADPH + H+ (R04536, EC 1.1.1.100). Catalysed by 3-oxoacyl-[acyl-carrier protein] reductase: IT882_06200, IT882_07385, IT882_08680, IT882_11500.
* 3-Oxodecanoyl-[acp] <=> (3R)-3-Hydroxydecanoyl-[acyl-carrier protein]. (3R)-3-Hydroxydecanoyl-[acyl-carrier protein] + NADP+ <=> 3-Oxodecanoyl-[acp] + NADPH (R04534, EC 1.1.1.100). Catalysed by 3-oxoacyl-[acyl-carrier protein] reductase: IT882_06200, IT882_07385, IT882_08680, IT882_11500.
* 3-Oxododecanoyl-[acp] <=> (3R)-3-Hydroxydodecanoyl-[acyl-carrier protein]. (3R)-3-Hydroxydodecanoyl-[acyl-carrier protein] + NADP+ <=> 3-Oxododecanoyl-[acp] + NADPH + H+ (R04964, EC 1.1.1.100). Catalysed by 3-oxoacyl-[acyl-carrier protein] reductase: IT882_06200, IT882_07385, IT882_08680, IT882_11500.
* 3-Oxotetradecanoyl-[acp] <=> (3R)-3-Hydroxytetradecanoyl-[acyl-carrier protein]. (3R)-3-Hydroxytetradecanoyl-[acyl-carrier protein] + NADP+ <=> 3-Oxotetradecanoyl-[acp] + NADPH + H+ (R04566, EC 1.1.1.100). Catalysed by 3-oxoacyl-[acyl-carrier protein] reductase: IT882_06200, IT882_07385, IT882_08680, IT882_11500.
* 3-Oxohexadecanoyl-[acp] <=> (3R)-3-Hydroxypalmitoyl-[acyl-carrier protein]. (3R)-3-Hydroxypalmitoyl-[acyl-carrier protein] + NADP+ <=> 3-Oxohexadecanoyl-[acp] + NADPH + H+ (R04543, EC 1.1.1.100). Catalysed by 3-oxoacyl-[acyl-carrier protein] reductase: IT882_06200, IT882_07385, IT882_08680, IT882_11500.
* 3-Hydroxypropionyl-CoA <=> Propenoyl-CoA. 3-Hydroxypropionyl-CoA <=> Propenoyl-CoA + H2O (R03045, EC 4.2.1.17). Catalysed by enoyl-CoA hydratase: IT882_14415.
* Propanoyl-CoA <=> (S)-Methylmalonyl-CoA. ATP + Propanoyl-CoA + HCO3- <=> ADP + Orthophosphate + (S)-Methylmalonyl-CoA (R01859, EC 6.4.1.3). Catalysed by acetyl-CoA/propionyl-CoA/long-chain acyl-CoA carboxylase, biotin carboxylase, biotin carboxyl carrier protein: IT882_03585; propionyl-CoA/long-chain acyl-CoA carboxylase carboxyl transferase subunit: IT882_03620.
* Acetaldehyde <=> Acetyl-CoA. Acetaldehyde + CoA + NAD+ <=> Acetyl-CoA + NADH + H+ (R00228, EC 1.2.1.10). Catalysed by acetaldehyde dehydrogenase / alcohol dehydrogenase: adhE (IT882_05975).
* OPC8-CoA <=> trans-2-Enoyl-OPC8-CoA. OPC8-CoA + FAD <=> trans-2-Enoyl-OPC8-CoA + FADH2 (R07888, EC 1.3.3.6). Catalysed by acyl-CoA oxidase: IT882_00810.
* 3-Oxo-OPC8-CoA <=> OPC6-CoA. OPC6-CoA + Acetyl-CoA <=> CoA + 3-Oxo-OPC8-CoA (R07891, EC 2.3.1.16). Catalysed by acetyl-CoA acyltransferase: IT882_07820, IT882_14420.
* OPC6-CoA <=> trans-2-Enoyl-OPC6-CoA. OPC6-CoA + FAD <=> trans-2-Enoyl-OPC6-CoA + FADH2 (R07892, EC 1.3.3.6). Catalysed by acyl-CoA oxidase: IT882_00810.
* 3-Oxo-OPC6-CoA <=> OPC4-CoA. OPC4-CoA + Acetyl-CoA <=> CoA + 3-Oxo-OPC6-CoA (R07895, EC 2.3.1.16). Catalysed by acetyl-CoA acyltransferase: IT882_07820, IT882_14420.
* OPC4-CoA <=> trans-2-Enoyl-OPC4-CoA. OPC4-CoA + FAD <=> trans-2-Enoyl-OPC4-CoA + FADH2 (R07896, EC 1.3.3.6). Catalysed by acyl-CoA oxidase: IT882_00810.
* 3-Oxo-OPC4-CoA <=> (+)-7-Isojasmonic acid CoA. (+)-7-Isojasmonic acid CoA + Acetyl-CoA <=> CoA + 3-Oxo-OPC4-CoA (R07899, EC 2.3.1.16). Catalysed by acetyl-CoA acyltransferase: IT882_07820, IT882_14420.
* 2-Oxoglutarate <=> L-Glutamate. L-Glutamate + NADP+ + H2O <=> 2-Oxoglutarate + Ammonia + NADPH + H+ (R00248, EC 1.4.1.13). Catalysed by glutamate synthase (NADPH) large chain: gltB (IT882_07470).
* D-Erythrose 4-phosphate + Glycerone phosphate <=> Sedoheptulose 1,7-bisphosphate. Sedoheptulose 1,7-bisphosphate <=> Glycerone phosphate + D-Erythrose 4-phosphate (R01829, EC 4.1.2.13). Catalysed by fructose-bisphosphate aldolase, class II: fbaA.
* 5'-Methylthioadenosine <=> 5-Methylthio-D-ribose. 5'-Methylthioadenosine + H2O <=> Adenine + 5-Methylthio-D-ribose (R01401, EC 3.2.2.9). Catalysed by adenosylhomocysteine nucleosidase: IT882_13040, IT882_13705.
* Geranylgeranyl diphosphate <=> Prephytoene diphosphate. 2 Geranylgeranyl diphosphate <=> Diphosphate + Prephytoene diphosphate (R02065, EC 2.5.1.32). Catalysed by 15-cis-phytoene synthase: IT882_10310.
* Prephytoene diphosphate <=> 15-cis-Phytoene. Prephytoene diphosphate <=> Diphosphate + 15-cis-Phytoene (R04218, EC 2.5.1.32). Catalysed by 15-cis-phytoene synthase: IT882_10310.
* Chorismate <=> 2-Amino-2-deoxyisochorismate. 2-Amino-2-deoxyisochorismate + L-Glutamate <=> Chorismate + L-Glutamine (R08956, EC 2.6.1.86). Catalysed by 2-amino-4-deoxychorismate synthase: IT882_04630.
* Dolichyl phosphate D-mannose + [Protein]-L-serine <=> (Man)1 (Ser/Thr)1. Dolichyl phosphate D-mannose + [Protein]-L-serine <=> Dolichyl phosphate + G13027 (R07620, EC 2.4.1.109). Catalysed by dolichyl-phosphate-mannose-protein mannosyltransferase: IT882_11175.
* 5-Aminopentanoate <=> 5-Oxopentanoate. 5-Aminopentanoate + 2-Oxoglutarate <=> 5-Oxopentanoate + L-Glutamate (R02274, EC 2.6.1.48). Catalysed by 4-aminobutyrate aminotransferase / (S)-3-amino-2-methylpropionate transaminase / 5-aminovalerate transaminase: gabT.
* 5-Oxopentanoate <=> Glutarate. 5-Oxopentanoate + NAD+ + H2O <=> Glutarate + NADH + H+ (R02401, EC 1.2.1.20). Catalysed by succinate-semialdehyde dehydrogenase / glutarate-semialdehyde dehydrogenase: IT882_14685, IT882_15865.
* Glutaryl-CoA <=> Crotonoyl-CoA. Glutaryl-CoA + Electron-transferring flavoprotein <=> Crotonoyl-CoA + Reduced electron-transferring flavoprotein + CO2 (R02488, EC 1.3.8.6). Catalysed by glutaryl-CoA dehydrogenase: IT882_13905, IT882_15825.
* D-Glycerate <=> 2-Phospho-D-glycerate. D-Glycerate + ATP <=> 2-Phospho-D-glycerate + ADP (R08572, EC 2.7.1.165). Catalysed by glycerate 2-kinase: IT882_14280.
* 2-Phosphoglycolate <=> Glycolate. 2-Phosphoglycolate + H2O <=> Glycolate + Orthophosphate (R01334, EC 3.1.3.18). Catalysed by phosphoglycolate phosphatase: IT882_00180.
* Glycolate + Oxygen <=> Glyoxylate + Hydrogen peroxide (R00475, EC 1.1.3.15). Catalysed by glycolate dehydrogenase FAD-linked subunit: IT882_03250.
* 3-Ketoglutaryl-[acp] methyl ester <=> 3-Hydroxyglutaryl-[acp] methyl ester. 3-Ketoglutaryl-[acp] methyl ester + NADPH + H+ <=> 3-Hydroxyglutaryl-[acp] methyl ester + NADP+ (R10116, EC 1.1.1.100). Catalysed by 3-oxoacyl-[acyl-carrier protein] reductase: IT882_06200, IT882_07385, IT882_08680, IT882_11500.
* 3-Ketopimeloyl-[acp] methyl ester <=> 3-Hydroxypimeloyl-[acp] methyl ester. 3-Ketopimeloyl-[acp] methyl ester + NADPH + H+ <=> 3-Hydroxypimeloyl-[acp] methyl ester + NADP+ (R10120, EC 1.1.1.100). Catalysed by 3-oxoacyl-[acyl-carrier protein] reductase: IT882_06200, IT882_07385, IT882_08680, IT882_11500.
* Uridine <=> alpha-D-Ribose 1-phosphate. Uridine + Orthophosphate <=> Uracil + alpha-D-Ribose 1-phosphate (R01876, EC 2.4.2.3). Catalysed by uridine phosphorylase: IT882_00605.
* 2,5-Diamino-6-(5-phospho-D-ribosylamino)pyrimidin-4(3H)-one <=> 5-Amino-6-(5'-phosphoribosylamino)uracil. 2,5-Diamino-6-(5-phospho-D-ribosylamino)pyrimidin-4(3H)-one + H2O <=> 5-Amino-6-(5'-phosphoribosylamino)uracil + Ammonia (R03459, EC 3.5.4.26). Catalysed by diaminohydroxyphosphoribosylaminopyrimidine deaminase / 5-amino-6-(5-phosphoribosylamino)uracil reductase: ribD (IT882_03405).
* 5-Amino-6-(5'-phosphoribosylamino)uracil <=> 5-Amino-6-(5'-phospho-D-ribitylamino)uracil. 5-Amino-6-(5'-phospho-D-ribitylamino)uracil + NADP+ <=> 5-Amino-6-(5'-phosphoribosylamino)uracil + NADPH + H+ (R03458, EC 1.1.1.193). Catalysed by diaminohydroxyphosphoribosylaminopyrimidine deaminase / 5-amino-6-(5-phosphoribosylamino)uracil reductase: ribD.
* 5-Amino-6-(5'-phospho-D-ribitylamino)uracil <=> 5-Amino-6-(1-D-ribitylamino)uracil. 5-Amino-6-(5'-phospho-D-ribitylamino)uracil + H2O <=> 5-Amino-6-(1-D-ribitylamino)uracil + Orthophosphate (R07280, EC 3.1.3.104). Catalysed by 5-amino-6-(5-phospho-D-ribitylamino)uracil phosphatase: IT882_14085.
* 5-Amino-6-(1-D-ribitylamino)uracil + L-3,4-Dihydroxybutan-2-one 4-phosphate <=> 6,7-Dimethyl-8-(D-ribityl)lumazine. 5-Amino-6-(1-D-ribitylamino)uracil + L-3,4-Dihydroxybutan-2-one 4-phosphate <=> 6,7-Dimethyl-8-(D-ribityl)lumazine + 2 H2O + Orthophosphate (R04457, EC 2.5.1.78). Catalysed by 6,7-dimethyl-8-ribityllumazine synthase: IT882_03390.
* Riboflavin <=> FMN. ATP + Riboflavin <=> ADP + FMN (R00549, EC 2.7.1.26). Catalysed by riboflavin kinase / FMN adenylyltransferase: IT882_04750.
* FMN <=> FAD. ATP + FMN <=> Diphosphate + FAD (R00161, EC 2.7.7.2). Catalysed by riboflavin kinase / FMN adenylyltransferase: IT882_04750.
* 2-Methoxy-6-all-trans-polyprenyl-1,4-benzoquinol <=> 5-Methoxy-2-methyl-3-(all-trans-polyprenyl)benzene-1,4-diol. S-Adenosyl-L-methionine + 2-Methoxy-6-all-trans-polyprenyl-1,4-benzoquinol <=> S-Adenosyl-L-homocysteine + 5-Methoxy-2-methyl-3-(all-trans-polyprenyl)benzene-1,4-diol (R09737, EC 2.1.1.201). Catalysed by demethylmenaquinone methyltransferase / 2-methoxy-6-polyprenyl-1,4-benzoquinol methylase: IT882_13480.
* UDP-glucose <=> UDP-glucuronate. UDP-glucose + H2O + 2 NAD+ <=> UDP-glucuronate + 2 NADH + 2 H+ (R00286, EC 1.1.1.22). Catalysed by UDPglucose 6-dehydrogenase: IT882_02410.
* Xylitol <=> D-Xylulose. Xylitol + NAD+ <=> D-Xylulose + NADH + H+ (R01896, EC 1.1.1.14). Catalysed by L-iditol 2-dehydrogenase: IT882_14770.
* D-Xylulose <=> D-Xylulose 5-phosphate. ATP + D-Xylulose <=> ADP + D-Xylulose 5-phosphate (R01639, EC 2.7.1.17). Catalysed by xylulokinase: xylB (IT882_01590).
* trans-Cinnamate <=> cis-3-(3-Carboxyethenyl)-3,5-cyclohexadiene-1,2-diol. trans-Cinnamate + Oxygen + NADH + H+ <=> cis-3-(3-Carboxyethenyl)-3,5-cyclohexadiene-1,2-diol + NAD+ (R06783, EC 1.14.12.19). Catalysed by 3-phenylpropionate/trans-cinnamate dioxygenase ferredoxin reductase component: IT882_15580, IT882_15585; 3-phenylpropionate/trans-cinnamate dioxygenase ferredoxin component: IT882_07135.
* p-Tolualdehyde <=> Toluate. p-Tolualdehyde + NADP+ + H2O <=> Toluate + NADPH + H+ (R05289, EC 1.2.1.28). Catalysed by benzaldehyde dehydrogenase (NAD): IT882_14740.
* 2-Methylbenzaldehyde <=> o-Toluate. 2-Methylbenzaldehyde + NADP+ + H2O <=> o-Toluate + NADPH + H+ (R05663, EC 1.2.1.28). Catalysed by benzaldehyde dehydrogenase (NAD): IT882_14740.
* 3-Methylbenzaldehyde <=> m-Methylbenzoate. 3-Methylbenzaldehyde + NADP+ + H2O <=> m-Methylbenzoate + NADPH + H+ (R05664, EC 1.2.1.28). Catalysed by benzaldehyde dehydrogenase (NAD): IT882_14740.
* 2-(1,2-Epoxy-1,2-dihydrophenyl)acetyl-CoA <=> 2-Oxepin-2(3H)-ylideneacetyl-CoA (R09837, EC 5.3.3.18). Catalysed by 2-(1,2-epoxy-1,2-dihydrophenyl)acetyl-CoA isomerase: IT882_14500.
* 3-Oxo-5,6-dehydrosuberyl-CoA <=> 5-Carboxy-2-pentenoyl-CoA. 3-Oxo-5,6-dehydrosuberyl-CoA + CoA <=> 5-Carboxy-2-pentenoyl-CoA + Acetyl-CoA (R09839, EC 2.3.1.223). Catalysed by 2-(1,2-epoxy-1,2-dihydrophenyl)acetyl-CoA isomerase: IT882_14500.
* 5-Carboxy-2-pentenoyl-CoA <=> (3S)-3-Hydroxyadipyl-CoA. 5-Carboxy-2-pentenoyl-CoA + H2O <=> (3S)-3-Hydroxyadipyl-CoA (R06942, EC 4.2.1.17). Catalysed by enoyl-CoA hydratase: IT882_14415.
* (3S)-3-Hydroxyadipyl-CoA <=> 3-Oxoadipyl-CoA. (3S)-3-Hydroxyadipyl-CoA + NAD+ <=> 3-Oxoadipyl-CoA + NADH + H+ (R06941, EC 1.1.1.157). Catalysed by 3-hydroxybutyryl-CoA dehydrogenase: IT882_15855.
* 3-Oxoadipyl-CoA <=> Succinyl-CoA. Succinyl-CoA + Acetyl-CoA <=> CoA + 3-Oxoadipyl-CoA (R00829, EC 2.3.1.16). Catalysed by acetyl-CoA acyltransferase: IT882_07820, IT882_14420.
* D-Mannose 1-phosphate <=> GDP-mannose. GTP + D-Mannose 1-phosphate <=> Diphosphate + GDP-mannose (R00885, EC 2.7.7.13). Catalysed by mannose-1-phosphate guanylyltransferase: IT882_03490.
* Oxaloacetate <=> L-Aspartate. L-Aspartate + 2-Oxoglutarate <=> Oxaloacetate + L-Glutamate (R00355, EC 2.6.1.1). Catalysed by aspartate aminotransferase: IT882_12805.
* Pyruvate <=> L-Alanine. L-Alanine + 2-Oxoglutarate <=> Pyruvate + L-Glutamate (R00258, EC 2.6.1.2). Catalysed by alanine-synthesizing transaminase: IT882_03915.
* (6Z,9Z,12Z,15Z,18Z,21Z)-Tetracosahexaenoyl-CoA => (2E,6Z,9Z,12Z,15Z,18Z,21Z)-Tetracosaheptaenoyl-CoA. (6Z,9Z,12Z,15Z,18Z,21Z)-Tetracosahexaenoyl-CoA + Oxygen <=> (2E,6Z,9Z,12Z,15Z,18Z,21Z)-Tetracosaheptaenoyl-CoA + Hydrogen peroxide (R07934, EC 1.3.3.6). Catalysed by acyl-CoA oxidase: IT882_00810.
* (6Z,9Z,12Z,15Z,18Z)-Tetracosapentaenoyl-CoA => (2E,6Z,9Z,12Z,15Z,18Z)-Tetracosahexaenoyl-CoA. (6Z,9Z,12Z,15Z,18Z)-Tetracosapentaenoyl-CoA + Oxygen <=> (2E,6Z,9Z,12Z,15Z,18Z)-Tetracosahexaenoyl-CoA + Hydrogen peroxide (R07950, EC 1.3.3.6). Catalysed by acyl-CoA oxidase: IT882_00810.
* Anthraniloyl-CoA <=> 2-Methylquinolin-4-ol. Anthraniloyl-CoA + 2 Malonyl-CoA <=> 2-Methylquinolin-4-ol + 3 CO2 + 3 CoA (R12049, EC 2.3.1.-). Catalysed by acyl carrier protein: IT882_08215.
* Indoleglycerol phosphate <=> Indole. Indoleglycerol phosphate <=> Indole + D-Glyceraldehyde 3-phosphate (R02340, EC 4.2.1.20). Catalysed by tryptophan synthase alpha chain: IT882_07480.
* 2-Dehydropantoate <=> (R)-Pantoate. (R)-Pantoate + NADP+ <=> 2-Dehydropantoate + NADPH + H+ (R02472, EC 1.1.1.169). Catalysed by 2-dehydropantoate 2-reductase: IT882_11930.
* Acetate <=> Acetyl-CoA. ATP + Acetate + CoA <=> AMP + Diphosphate + Acetyl-CoA (R00235, EC 6.2.1.1). Catalysed by acetyl-CoA synthetase: acs (IT882_12275).
* 5,10-Methylenetetrahydrofolate <=> 5-Methyltetrahydrofolate. 5-Methyltetrahydrofolate + NAD+ <=> 5,10-Methylenetetrahydrofolate + NADH + H+ (R07168, EC 1.5.1.54). Catalysed by methylenetetrahydrofolate reductase (NADH): IT882_14800.
* 2-Oxo-3-hydroxy-4-phosphobutanoate <=> O-Phospho-4-hydroxy-L-threonine. O-Phospho-4-hydroxy-L-threonine + 2-Oxoglutarate <=> 2-Oxo-3-hydroxy-4-phosphobutanoate + L-Glutamate (R05085, EC 2.6.1.52). Catalysed by phosphoserine aminotransferase: IT882_11790.
* D-Galactonate <=> 2-Dehydro-3-deoxy-D-galactonate. D-Galactonate <=> 2-Dehydro-3-deoxy-D-galactonate + H2O (R03033, EC 4.2.1.6). Catalysed by galactonate dehydratase: IT882_08690.
* D-Glucose 1-phosphate <=> ADP-glucose. ATP + D-Glucose 1-phosphate <=> Diphosphate + ADP-glucose (R00948, EC 2.7.7.27). Catalysed by glucose-1-phosphate adenylyltransferase: IT882_07215.
* Starch <=> Maltodextrin. Starch + n H2O <=> (n+1) Maltodextrin (R11261, EC 3.2.1.68). Catalysed by isoamylase: glgX (IT882_01600).
* L-Threonine <=> 2-Oxobutanoate. L-Threonine <=> 2-Oxobutanoate + Ammonia (R00996, EC 4.3.1.19). Catalysed by threonine dehydratase: IT882_10775.
* (Gal)1 (GlcNAc)2 (S)1 <=> (Gal)1 (GlcNAc)1 (S)1. G13074 + H2O <=> G01391 + N-Acetyl-D-glucosamine (R07809, EC 3.2.1.52). Catalysed by hexosaminidase: IT882_03265.
* (Gal)1 (GlcNAc)2 (S)2 <=> (Gal)1 (GlcNAc)1 (S)1. G13073 + H2O <=> G01391 + N-Acetyl-D-glucosamine 6-sulfate (R07810, EC 3.2.1.52). Catalysed by hexosaminidase: IT882_03265.
* S-Adenosyl-L-homocysteine <=> S-Ribosyl-L-homocysteine. S-Adenosyl-L-homocysteine + H2O <=> S-Ribosyl-L-homocysteine + Adenine (R00194, EC 3.2.2.9). Catalysed by adenosylhomocysteine nucleosidase: IT882_13040, IT882_13705.
* Very-long-chain acyl-CoA <=> Very-long-chain alpha-carboxyacyl-CoA. ATP + Very-long-chain acyl-CoA + HCO3- <=> ADP + Orthophosphate + Very-long-chain alpha-carboxyacyl-CoA (R13256, EC 6.4.1.-). Catalysed by acetyl-CoA/propionyl-CoA/long-chain acyl-CoA carboxylase, biotin carboxylase, biotin carboxyl carrier protein: IT882_03585; propionyl-CoA/long-chain acyl-CoA carboxylase carboxyl transferase subunit: IT882_03620.
* Anthranilate <=> N-(5-Phospho-D-ribosyl)anthranilate. N-(5-Phospho-D-ribosyl)anthranilate + Diphosphate <=> Anthranilate + 5-Phospho-alpha-D-ribose 1-diphosphate (R01073, EC 2.4.2.18). Catalysed by anthranilate phosphoribosyltransferase: trpD (IT882_06380).
* N-(5-Phospho-D-ribosyl)anthranilate <=> 1-(2-Carboxyphenylamino)-1-deoxy-D-ribulose 5-phosphate (R03509, EC 5.3.1.24). Catalysed by phosphoribosyl isomerase A: priA.
* 1-(2-Carboxyphenylamino)-1-deoxy-D-ribulose 5-phosphate <=> Indoleglycerol phosphate. 1-(2-Carboxyphenylamino)-1-deoxy-D-ribulose 5-phosphate <=> Indoleglycerol phosphate + CO2 + H2O (R03508, EC 4.1.1.48). Catalysed by indole-3-glycerol phosphate synthase: trpC (IT882_07490).
* Indoleglycerol phosphate <=> L-Tryptophan. L-Serine + Indoleglycerol phosphate <=> L-Tryptophan + D-Glyceraldehyde 3-phosphate + H2O (R02722, EC 4.2.1.20). Catalysed by tryptophan synthase alpha chain: IT882_07480.
* 3-Sulfopyruvate <=> Sulfoacetaldehyde. 3-Sulfopyruvate <=> Sulfoacetaldehyde + CO2 (R05774, EC 4.1.1.79). Catalysed by sulfopyruvate decarboxylase subunit alpha: IT882_00525; sulfopyruvate decarboxylase subunit beta: IT882_00520.
* L-Arginine <=> L-Ornithine + Urea. L-Arginine + H2O <=> L-Ornithine + Urea (R00551, EC 3.5.3.1). Catalysed by arginase: IT882_04100.
* L-Aspartate <=> beta-Alanine. L-Aspartate <=> beta-Alanine + CO2 (R00489, EC 4.1.1.15). Catalysed by glutamate decarboxylase: IT882_08285.
* Propanoyl-CoA <=> Propenoyl-CoA. Propanoyl-CoA + Oxygen <=> Propenoyl-CoA + Hydrogen peroxide (R12356, EC 1.3.3.6). Catalysed by acyl-CoA oxidase: IT882_00810.
* 3-Oxopropanoate <=> Acetyl-CoA. 3-Oxopropanoate + CoA + NAD+ <=> Acetyl-CoA + CO2 + NADH + H+ (R00705, EC 1.2.1.18, 1.2.1.27). Catalysed by malonate-semialdehyde dehydrogenase (acetylating) / methylmalonate-semialdehyde dehydrogenase: IT882_01380.
* 3-Oxopropanoate <=> Acetyl-CoA. 3-Oxopropanoate + CoA + NADP+ <=> Acetyl-CoA + CO2 + NADPH + H+ (R00706, EC 1.2.1.18). Catalysed by malonate-semialdehyde dehydrogenase (acetylating) / methylmalonate-semialdehyde dehydrogenase: IT882_01380.
* 2-Hydroxy-5-carboxymethylmuconate semialdehyde <=> 5-Carboxymethyl-2-hydroxymuconate. 2-Hydroxy-5-carboxymethylmuconate semialdehyde + NAD+ + H2O <=> 5-Carboxymethyl-2-hydroxymuconate + NADH + H+ (R04418, EC 1.1.1.312). Catalysed by 2-hydroxy-4-carboxymuconate semialdehyde hemiacetal dehydrogenase: IT882_15435.
* L-Ribulose 5-phosphate <=> D-Xylulose 5-phosphate (R05850, EC 5.1.3.4). Catalysed by L-ribulose-5-phosphate 4-epimerase: IT882_11160, IT882_13955.
* Acetoacetate <=> (R)-3-Hydroxybutanoate. (R)-3-Hydroxybutanoate + NAD+ <=> Acetoacetate + NADH + H+ (R01361, EC 1.1.1.30). Catalysed by 3-hydroxybutyrate dehydrogenase: IT882_09765.
* L-Serine <=> Pyruvate. L-Serine <=> Pyruvate + Ammonia (R00220, EC 4.3.1.19). Catalysed by threonine dehydratase: IT882_10775.
* L-Glutamate + L-Cysteine <=> gamma-L-Glutamyl-L-cysteine. ATP + L-Glutamate + L-Cysteine <=> ADP + Orthophosphate + gamma-L-Glutamyl-L-cysteine (R00894, EC 6.3.2.2). Catalysed by glutamate---cysteine ligase / carboxylate-amine ligase: IT882_09155.
* Rhamnosyl-N-acetyl-glucosaminyl-decaprenyl diphosphate + UDP-alpha-D-galactofuranose <=> Glycolipid 3. UDP-alpha-D-galactofuranose + Rhamnosyl-N-acetyl-glucosaminyl-decaprenyl diphosphate <=> UDP + Glycolipid 3 (R12078, EC 2.4.1.287). Catalysed by rhamnopyranosyl-N-acetylglucosaminyl-diphospho-decaprenol beta-1,3/1,4-galactofuranosyltransferase: IT882_03755.
* Glycolipid 3 <=> Glycolipid 4. UDP-alpha-D-galactofuranose + Glycolipid 3 <=> UDP + Glycolipid 4 (R12079, EC 2.4.1.287). Catalysed by rhamnopyranosyl-N-acetylglucosaminyl-diphospho-decaprenol beta-1,3/1,4-galactofuranosyltransferase: IT882_03755.
* S,S-Dimethyl-beta-propiothetin <=> Dimethyl sulfide + Acrylic acid (R02574, EC 4.4.1.3). Catalysed by dimethylpropiothetin dethiomethylase: IT882_08440.
* S-Adenosyl-L-methionine <=> S-Adenosyl-L-homocysteine. S-Adenosyl-L-methionine + DNA cytosine <=> S-Adenosyl-L-homocysteine + 5-Methylcytosine in DNA (R04858, EC 2.1.1.37). Catalysed by DNA (cytosine-5)-methyltransferase 1: IT882_05725.
* 1D-myo-Inositol 3-phosphate <=> myo-Inositol. 1D-myo-Inositol 3-phosphate + H2O <=> myo-Inositol + Orthophosphate (R01187, EC 3.1.3.25). Catalysed by myo-inositol-1(or 4)-monophosphatase: IT882_12895.
* 2-Oxo-2,3-dihydrofuran-5-acetate <=> 3-Oxoadipate. 2-Oxo-2,3-dihydrofuran-5-acetate + H2O <=> 3-Oxoadipate (R02991, EC 3.1.1.24). Catalysed by 3-oxoadipate enol-lactonase: IT882_14665.
* 1-Acyl-sn-glycerol 3-phosphate <=> Phosphatidate. Phosphatidate + CoA <=> 1-Acyl-sn-glycerol 3-phosphate + Acyl-CoA (R02241, EC 2.3.1.51). Catalysed by 1-acyl-sn-glycerol-3-phosphate acyltransferase: IT882_04590, IT882_07150.
* 3-(Methylthio)propanoyl-CoA <=> 3-(Methylthio)acryloyl-CoA. 3-(Methylthio)propanoyl-CoA + Acceptor <=> 3-(Methylthio)acryloyl-CoA + Reduced acceptor (R11130, EC 1.3.99.41). Catalysed by 3-(methylsulfanyl)propanoyl-CoA dehydrogenase: IT882_12780.
* Benzaldehyde <=> Benzoate. Benzaldehyde + NAD+ + H2O <=> Benzoate + NADH + H+ (R01419, EC 1.2.1.28). Catalysed by benzaldehyde dehydrogenase (NAD): IT882_14740.
* Phosphatidate <=> CDP-diacylglycerol. CTP + Phosphatidate <=> Diphosphate + CDP-diacylglycerol (R01799, EC 2.7.7.41). Catalysed by phosphatidate cytidylyltransferase: IT882_09030.
* L-Arogenate <=> L-Phenylalanine. L-Arogenate <=> L-Phenylalanine + H2O + CO2 (R00691, EC 4.2.1.51). Catalysed by prephenate dehydratase: pheA.
* Choline <=> Betaine aldehyde. Choline + Acceptor <=> Betaine aldehyde + Reduced acceptor (R01025, EC 1.1.99.1). Catalysed by choline dehydrogenase: IT882_00515.
* UDP-alpha-D-galactose <=> UDP-alpha-D-galactofuranose (R00505, EC 5.4.99.9). Catalysed by UDP-galactopyranose mutase: glf (IT882_03745).
